AGORA2 Bradyrhizobium yuanmingense CCBAU 35157, a genome-scale metabolic model of Bradyrhizobium yuanmingense CCBAU 35157: subsystems with one or two reactions

Polycyclic aromatic hydrocarbon degradation
- 1-Hydroxy-2-naphthoate + 2 H+ + NADH + O2 -> 1,2-Naphthalenediol + CO2 + H2O + NAD+ in the cytosol. Salicylate hydroxylase (EC 1.14.13.1), encoded by IC46_RS35040.
- H+ + NADH + O2 + Salicylic acid, o-Hydroxybenzoic acid -> Catechol + CO2 + H2O + NAD+ in the cytosol. salicylate,NADH:oxygen oxidoreductase (1-hydroxylating, decarboxylating) (EC 1.14.13.1), encoded by IC46_RS35040.

Carbon fixation pathways in prokaryotes
- 3-hydroxypropanoyl-CoA(4-) <-> H2O + acryloyl-CoA(4-) in the cytosol. 3-Hydroxypropionyl-CoA hydro-lyase, encoded by IC46_RS10365 or IC46_RS20400 or IC46_RS18390 or IC46_RS31235 or IC46_RS32855 or IC46_RS18360 or IC46_RS20385 or IC46_RS33260 or IC46_RS06235 or IC46_RS37245 or IC46_RS01220 or IC46_RS27160 or IC46_RS23940 or IC46_RS05600 or IC46_RS04625 or IC46_RS33250 or IC46_RS13230 or IC46_RS02575 or IC46_RS18540 or IC46_RS27195 or IC46_RS01480 or IC46_RS37260.

Aminobenzoate degradation
- 4-nitrophenyl phosphate(2-) + H2O -> H+ + phosphate + 4-Hydroxynitrobenzene, p-Nitrophenol in the cytosol. 4-Nitrophenyl phosphate phosphohydrolase (EC 3.1.3.1, 3.1.3.2, 3.1.3.41), encoded by IC46_RS30745 or IC46_RS37280 or IC46_RS10215.
- Benzamide + H2O -> benzoate + Ammonium in the cytosol. Acylamide aminohydrolase (EC 3.5.1.4), encoded by IC46_RS09160 or IC46_RS33435.

Transport, extracellular
- Benzamide [extracellular space] <-> Benzamide [periplasm]. Benzamide diffusion extracellular to periplasm, no gene assigned.
- H+ + NADH + 2 Nitric oxide <-> H2O + Nitrous oxide + NAD+ in the cytosol. NADH:flavorubredoxin oxidoreductase, reversible (EC 1.7.99.7), encoded by IC46_RS14610 or IC46_RS14605.

Nucleotide sugar metabolism
- dTTP + D-Glucose 1-phosphate + H+ -> dTDP-glucose(2-) + Diphosphate in the cytosol. Glucose-1-Phosphate Thymidylyltransferase (EC 2.7.7.24), encoded by IC46_RS13935 or IC46_RS30615.
- dTDP-glucose(2-) -> dTDP-4-dehydro-6-deoxy-alpha-D-glucose(2-) + H2O in the cytosol. DTDPglucose 4, 6-Dehydratase (EC 4.2.1.46), encoded by IC46_RS30605.

tRNA Charging
- ATP + L-glutamate + tRNA (Glu) -> AMP + L-Glutamyl-tRNA(Glu) + Diphosphate in the cytosol. Glutamyl-tRNA synthetase (EC 6.1.1.17), encoded by IC46_RS23265.

Tetrahydrobiopterin metabolism
- GTP + H2O -> 7,8-dihydroneopterin 3-triphosphate(4-) + Formate + H+ in the cytosol. GTP Cyclohydrolase I (EC 3.5.4.16), encoded by IC46_RS15785 or IC46_RS24290.
- 4a-hydroxytetrahydrobiopterin -> 6,7-dihydrobiopterin + H2O in the cytosol. Tetrahydrobiopterin-4A-Carbinolamine Dehydratase, encoded by IC46_RS10260.

Miscellaneous
- CO2 + H2O <-> H+ + Bicarbonate in the cytosol. Carboxylic Acid Dissociation (EC 4.2.1.1), encoded by IC46_RS36775 or IC46_RS21140 or IC46_RS23420.

Drug metabolism
- ATP [cytosol] + H2O [cytosol] + potassium [periplasm] -> ADP [cytosol] + H+ [periplasm] + potassium [cytosol] + phosphate [cytosol]. H+/K+ Gastric/Non-Gastric P-ATPase And ABC ATPase, periplasmatic (EC 3.6.3.10, 3.6.3.12), no gene assigned.
- 2 H+ [periplasm] + NADH [cytosol] + NADP+ [cytosol] -> 2 H+ [cytosol] + NAD+ [cytosol] + NADPH [cytosol]. NAD(P) transhydrogenase, periplasmatic (EC 1.6.1.1), no gene assigned.

Biosynthesis of siderophore group nonribosomal peptides
- H2O + Isochorismate -> 2,3-Dihydro-2,3-dihydroxybenzoate + Pyruvate in the cytosol. isochorismatase (EC 3.3.2.1), encoded by IC46_RS28575 or IC46_RS12690 or IC46_RS18940.

Oxidative phosphorylation
- H2O + Diphosphate -> H+ + 2 phosphate in the cytosol. Inorganic Diphosphatase (EC 3.6.1.1), encoded by IC46_RS10340.

Carbon fixation in photosynthetic organisms
- CO2 + H2O + D-Ribulose 1,5-bisphosphate <-> 2 3-Phospho-D-glycerate + 2 H+ in the cytosol. D-Ribulose 1,5-bisphosphate carboxy-lyase (dimerizing) (EC 4.1.1.39), encoded by IC46_RS11965 or IC46_RS11970.

ROS detoxification
- 2 H+ + 2 superoxide -> Hydrogen peroxide + O2 in the cytosol. Superoxide Dismutase (EC 1.15.1.1), encoded by IC46_RS21255 or IC46_RS02130.
- 2 Hydrogen peroxide -> 2 H2O + O2 in the cytosol. Hydrogen-Peroxide:Hydrogen-Peroxide Oxidoreductase Ec:1.11.1.6, encoded by IC46_RS21260 or IC46_RS19490.